Carbon fixation in photosynthetic organisms in Lactobacillus johnsonii
Subsystem of Lactobacillus johnsonii strain 117x (Tjmoutinho/Lactobacillus), a genome-scale metabolic model of Lactobacillus johnsonii. It holds 3 reactions and 4 genes.
The model file names no subsystems; reactions are grouped by the subsystem or pathway that their identifiers have in BiGG, VMH, KEGG or MetaCyc, so a group may be only a fragment of its pathway.

- Sedoheptulose 1,7-bisphosphate <-> Glycerone-phosphate + D-Erythrose4-phosphate in the cytosol. Sedoheptulose 1,7-bisphosphate D-glyceraldehyde-3-phosphate-lyase (EC 4.1.2.-, 4.1.2.13), encoded by 33959_._332_._peg_._1361 or 33959_._332_._peg_._736.
- D-fructose-6-phosphate + Glyceraldehyde3-phosphate <-> D-Xylulose5-phosphate + D-Erythrose4-phosphate in the cytosol. D-Fructose 6-phosphate:D-glyceraldehyde-3-phosphate glycolaldehyde transferase (EC 2.2.1.1), encoded by 33959_._332_._peg_._1362.
- Phosphate + D-fructose-6-phosphate -> H2O + Acetylphosphate + D-Erythrose4-phosphate in the cytosol. D-fructose-6-phosphate D-erythrose-4-phosphate-lyase (adding phosphate; acetyl-phosphate-forming) (EC 4.1.2.22), encoded by 33959_._332_._peg_._1499.